One subsystem of AGORA2 Bacteroides ovatus CL03T12C18, a genome-scale metabolic model of Bacteroides ovatus CL03T12C18, version 2.01: 188 reactions and 4 genes.

1. 1-hydroxy S-ibuprofen beta-glucuronidase  extracellular, periplasmatic
   1-hydroxy S-ibuprofen-glucuronide + Water → 1-hydroxy S-ibuprofen + D-glucuronate + proton  (periplasm)

2. 1-OH-midazolam-glucuronide beta-glucuronidase  extracellular, periplasmatic
   1-OH-midazolam-glucuronide + Water → 1-OH-midazolam + D-glucuronate  (periplasm)

3. 2-hydroxy-atorvastatin-acyl-glucuronide beta-glucuronidase  extracellular, periplasmatic
   2-hydroxy-atorvastatin-acyl-glucuronide + Water → 2-hydroxy-atorvastatin-acid / ortho-hydroxy-atorvastatin acid + D-glucuronate + proton  (periplasm)

4. 2-hydroxy-atorvastatin-lactone-glucuronide beta-glucuronidase  extracellular, periplasmatic
   2-hydroxy-atorvastatin-lactone-glucuronide + Water → 2-hydroxy-atorvastatin-lactone / ortho-hydroxy-atorvastatin lactone + D-glucuronate  (periplasm)

5. 2-hydroxy-S-ibuprofen beta-glucuronidase  extracellular, periplasmatic
   2-hydroxy S-ibuprofen-glucuronide + Water → 2-hydroxy-S-ibuprofen + D-glucuronate + proton  (periplasm)

6. 2-Hydroxy Carbamazepine Glucuronide beta-glucuronidase  extracellular, periplasmatic
   2-Hydroxy Carbamazepine Glucuronide + Water → 2-Hydroxycarbamazepine + D-glucuronate  (periplasm)

7. 2-Hydroxymetronidazole Glucuronide beta-glucuronidase  extracellular, periplasmatic
   2-Hydroxymetronidazole Glucuronide + Water → 2-Hydroxymetronidazole + D-glucuronate  (periplasm)

8. 3-hydroxy S-ibuprofen beta-glucuronidase  extracellular, periplasmatic
   3-hydroxy S-ibuprofen-glucuronide + Water → 3-hydroxy S-ibuprofen + D-glucuronate + proton  (periplasm)

9. 3-Hydroxy Carbamazepine Glucuronide beta-glucuronidase  extracellular, periplasmatic
   3-Hydroxy Carbamazepine Glucuronide + Water → 3-Hydroxycarbamazepine + D-glucuronate  (periplasm)

10. 3-Hydroxydesloratadine Glucuronide beta-glucuronidase  extracellular, periplasmatic
   3-Hydroxydesloratadine Glucuronide + Water → 3-Hydroxydesloratadine + D-glucuronate  (periplasm)

11. 3-Hydroxy N-Desethylamiodarone Glucuronide (3-Hydroxy_MDEA_Glc) (M15) beta-glucuronidase  extracellular, periplasmatic
   3-Hydroxy N-Desethylamiodarone Glucuronide (3-Hydroxy_MDEA_Glc) (M15) + Water → 3-Hydroxy N-Desethylamiodarone (3-Hydroxy_MDEA) (M8) + D-glucuronate  (periplasm)

12. 3-Hydroxymorphinan O-Glucuronide beta-glucuronidase  extracellular, periplasmatic
   3-Hydroxymorphinan O-Glucuronide + Water → 3-Hydroxymorphinan + D-glucuronate  (periplasm)

13. 4-Dehydroxytempol 1-O-Glucuronide beta-glucuronidase  extracellular, periplasmatic
   4-Dehydroxytempol 1-O-Glucuronide + Water → 4-Dehydroxytempol + D-glucuronate + proton  (periplasm)

14. 4-OH-midazolam-glucuronide beta-glucuronidase  extracellular, periplasmatic
   4-OH-midazolam-glucuronide + Water → 4-OH-midazolam + D-glucuronate  (periplasm)

15. 4-Hydroxydiclofenac Glucuronide beta-glucuronidase  extracellular, periplasmatic
   4-Hydroxydiclofenac Glucuronide + Water → 4-Hydroxydiclofenac + D-glucuronate + proton  (periplasm)

16. 4-Hydroxybenzyl Ketoprofen Glucuronide beta-glucuronidase  extracellular, periplasmatic
   4-Hydroxybenzyl Ketoprofen Glucuronide + Water → 4-Hydroxybenzyl Ketoprofen + D-glucuronate + proton  (periplasm)

17. 4-Hydroxy Levamisole Glucuronide beta-glucuronidase  extracellular, periplasmatic
   4-Hydroxy Levamisole Glucuronide + Water → 4-Hydroxy Levamisole (M1) + D-glucuronate  (periplasm)

18. 4-Hydroxymethamphetamine Glucuronide beta-glucuronidase  extracellular, periplasmatic
   4-Hydroxymethamphetamine Glucuronide + Water → 4-Hydroxymethamphetamine + D-glucuronate + proton  (periplasm)

19. 4-Hydroxypropranolol Glucuronide beta-glucuronidase  extracellular, periplasmatic
   4-Hydroxypropranolol Glucuronide + Water → 4-Hydroxypropanolol + D-glucuronate  (periplasm)

20. 4-Hydroxy Triazolam Glucuronide beta-glucuronidase  extracellular, periplasmatic
   4-Hydroxy Triazolam Glucuronide + Water → 4-Hydroxytriazolam + D-glucuronate  (periplasm)

21. 4-Hydroxyvoriconazole Glucuronide beta-glucuronidase  extracellular, periplasmatic
   4-Hydroxyvoriconazole Glucuronide + Water → 4-Hydroxyvoriconazole + D-glucuronate + proton  (periplasm)

22. 5-hydroxy-fluvastatin-glucuronide beta-glucuronidase  extracellular, periplasmatic
   5-hydroxy-fluvastatin-glucuronide + Water → 5-hydroxy-fluvastatin + D-glucuronate  (periplasm)

23. 5-Hydroxy-Sulfapyridine-O-Glucuronide beta-glucuronidase  extracellular, periplasmatic
   5-Hydroxy-Sulfapyridine-O-Glucuronide + Water → 5-Hydroxy-Sulfapyridine + D-glucuronate + proton  (periplasm)

24. 6-beta-OH-gliclazide-glucuronide beta-glucuronidase  extracellular, periplasmatic
   6-beta-OH-gliclazide-glucuronide + Water → 6-beta-OH-gliclazide + D-glucuronate  (periplasm)

25. 6-hydroxy-fluvastatin-glucuronide beta-glucuronidase  extracellular, periplasmatic
   6-hydroxy-fluvastatin-glucuronide + Water → 6-hydroxy-fluvastatin + D-glucuronate  (periplasm)

26. 7-beta-OH-gliclazide beta-glucuronidase  extracellular, periplasmatic
   7-beta-OH-gliclazide-glucuronide + Water → 7-beta-OH-gliclazide + D-glucuronate  (periplasm)

27. 7-hydroxy-Efavirenz Glucuronide beta-glucuronidase  extracellular, periplasmatic
   7-hydroxy-Efavirenz Glucuronide + Water → 7-hydroxy-Efavirenz + D-glucuronate + proton  (periplasm)

28. 8 14-Dihydroxyefavirenz Glucuronide beta-glucuronidase  extracellular, periplasmatic
   8,14-Dihydroxyefavirenz Glucuronide + Water → 8,14-Dihydroxyefavirenz + D-glucuronate + proton  (periplasm)

29. 8-hydroxy-Efavirenz Glucuronide beta-glucuronidase  extracellular, periplasmatic
   8-hydroxy-Efavirenz Glucuronide + Water → 8-hydroxy-Efavirenz + D-glucuronate + proton  (periplasm)

30. Acetaminophen glucuronide beta-glucuronidase  extracellular, periplasmatic
   Acetaminophen glucuronide + Water → acetaminophen/ paracetamol + D-glucuronate  (periplasm)

31. Acetaminophen Glucuronide beta-glucuronidase  extracellular, periplasmatic
   Acetaminophen Glucuronide + Water → acetaminophen/ paracetamol + D-glucuronate  (periplasm)

32. Acetyl 4-Aminobenzoylglycine Glucuronide beta-glucuronidase  extracellular, periplasmatic
   Acetyl 4-Aminobenzoylglycine Glucuronide + Water → Acetyl 4-Aminobenzoylglycine + D-glucuronate  (periplasm)

33. Glycerone Phosphate Phosphohydrolase (Fostamatinib), periplasmatic
   O2 [periplasm] + R788 (Fostamatinib) [periplasm] → Carbon dioxide [periplasm] + proton [cytosol] + hydrogenphosphate [cytosol] + R406 [periplasm]

34. 4-Hydroxyalprazolam Glucuronide beta-glucuronidase  extracellular, periplasmatic
   4-Hydroxyalprazolam Glucuronide + Water → 4-Hydroxyalprazolam + D-glucuronate  (periplasm)

35. Alpha-Hydroxyalprazolam Glucuronide beta-glucuronidase  extracellular, periplasmatic
   Alpha-Hydroxyalprazolam Glucuronide + Water → Alpha-Hydroxyalprazolam + D-glucuronate  (periplasm)

36. Desmethylalfentanil Glucuronide (AM14 Glucuronide) beta-glucuronidase  extracellular, periplasmatic
   Desmethylalfentanil Glucuronide (AM14 Glucuronide) + Water → Desmethylalfentanil (AM14) + D-glucuronate + proton  (periplasm)

37. AM1c-glucuronide (cyclosporine) beta-glucuronidase  extracellular, periplasmatic
   AM1c-glucuronide (cyclosporine) + Water → AM1c (cyclosporine) + D-glucuronate  (periplasm)

38. N-(4-Hydroxyphenyl)Propanamide Glucuronide (AM5 Glucuronide) beta-glucuronidase  extracellular, periplasmatic
   N-(4-Hydroxyphenyl)Propanamide Glucuronide (AM5 Glucuronide) + Water → N-(4-Hydroxyphenyl)Propanamide (AM5) + D-glucuronate + proton  (periplasm)

39. Desmethylnoralfentanil Glucuronide (AM6 Glucuronide) beta-glucuronidase  extracellular, periplasmatic
   Desmethylnoralfentanil Glucuronide (AM6 Glucuronide) + Water → Desmethylnoralfentanil (AM6) + D-glucuronate + proton  (periplasm)

40. Carboxylamiodarone Glucuronide (M19) beta-glucuronidase  extracellular, periplasmatic
   Carboxylamiodarone Glucuronide (M19) + Water → Carboxylamiodarone (M12) + D-glucuronate + proton  (periplasm)

41. Amiodarone Glucuronide (M16) beta-glucuronidase  extracellular, periplasmatic
   Amiodarone Glucuronide (M16) + Water → Amiodarone + D-glucuronate + proton  (periplasm)

42. Amantadine M6 Glucuronide beta-glucuronidase  extracellular, periplasmatic
   Amantadine M6 Glucuronide + Water → Oxidation Product Of M3 M6 + D-glucuronate  (periplasm)

43. 4-Aminobenzoylglycine Glucuronide beta-glucuronidase  extracellular, periplasmatic
   4-Aminobenzoylglycine Glucuronide + Water → 4-Aminobenzoylglycine + D-glucuronate  (periplasm)

44. atorvastatin-acyl-glucuronide / G2 beta-glucuronidase  extracellular, periplasmatic
   atorvastatin-acyl-glucuronide / G2 → atorvastatin-lactone + D-glucuronate  (periplasm)

45. atorvastatin-ether-glucuronide -G1 beta-glucuronidase  extracellular, periplasmatic
   atorvastatin-ether-glucuronide -G1 + 2 Water → atorvastatin-acid + 2 D-glucuronate  (periplasm)

46. atorvastatin-lactone-ether-glucuronide / G3 beta-glucuronidase  extracellular, periplasmatic
   atorvastatin-lactone-ether-glucuronide / G3 + Water → atorvastatin-lactone + D-glucuronate  (periplasm)

47. Bis-(P-Hydroxy-Phenyl)-Pyridyl-2-Methane Glucuronide beta-glucuronidase  extracellular, periplasmatic
   Bis-(P-Hydroxy-Phenyl)-Pyridyl-2-Methane Glucuronide + Water → (Bis-(P-Hydroxyphenyl)-Pyridyl-2-Methane + D-glucuronate + proton  (periplasm)

48. BILR M10 beta-glucuronidase  extracellular, periplasmatic
   BILR M10 + Water → BILR 355 + D-glucuronate + proton  (periplasm)

49. BILR M12 beta-glucuronidase  extracellular, periplasmatic
   BILR M12 + Water → BILR M7 + D-glucuronate + proton  (periplasm)

50. BILR M15 beta-glucuronidase  extracellular, periplasmatic
   BILR M15 + Water → BILR M14 + D-glucuronate + proton  (periplasm)

51. BILR M16 beta-glucuronidase  extracellular, periplasmatic
   BILR M16 + Water → BILR 355 + D-glucuronate + proton  (periplasm)

52. Bosentan Glucuronide beta-glucuronidase  extracellular, periplasmatic
   Bosentan Glucuronide + Water → Bosentan + D-glucuronate + proton  (periplasm)

53. Benzoic acid glucuronide beta-glucuronidase  extracellular, periplasmatic
   Benzoic Acid Glucuronide + Water → benzoate + D-glucuronate + proton  (periplasm)

54. Chloramphenicol Microbiota nitroreduction
   Chloramphenicol + proton + Nicotinamide adenine dinucleotide phosphate - reduced ⇌ Water + Nicotinamide adenine dinucleotide phosphate + Nitrosochloramphenicol  (cytosol)
   Genes: 997886.3.2616.peg or 997886.3.4828.peg

55. S-carboxy ibuprofen beta-glucuronidase  extracellular, periplasmatic
   S-carboxy ibuprofen glucuronide + Water → S-carboxy ibuprofen + D-glucuronate + proton  (periplasm)

56. Carbamazepine Glucuronide beta-glucuronidase  extracellular, periplasmatic
   Carbamazepine Glucuronide + Water → Carbamazepine + D-glucuronate  (periplasm)

57. CD6168 Glucuronide beta-glucuronidase  extracellular, periplasmatic
   CD6168 Glucuronide + Water → CD6168 + D-glucuronate + 2 proton  (periplasm)

58. Chloramphenicol 3-Glucuronide beta-glucuronidase  extracellular, periplasmatic
   Chloramphenicol 3-Glucuronide + Water → Chloramphenicol + D-glucuronate  (periplasm)

59. Carboxycelecoxib Glucuronide beta-glucuronidase  extracellular, periplasmatic
   Carboxycelecoxib Glucuronide + Water → Carboxycelecoxib + D-glucuronate + proton  (periplasm)

60. Celecoxib Glucuronide beta-glucuronidase  extracellular, periplasmatic
   Celecoxib Glucuronide + Water → Celecoxib + D-glucuronate  (periplasm)

61. Clopidogrel Acyl-Beta-D-Glucuronide beta-glucuronidase  extracellular, periplasmatic
   Clopidogrel Acyl-Beta-D-Glucuronide + Water → Clopidogrel Carboxylic Acid + D-glucuronate  (periplasm)

62. cerivastatin-M1-glucuronide beta-glucuronidase  extracellular, periplasmatic
   cerivastatin-M1-glucuronide + Water → cerivastatin-M1 + D-glucuronate  (periplasm)

63. cerivastatin-M23-glucuronide beta-glucuronidase  extracellular, periplasmatic
   cerivastatin-M23-glucuronide + Water → cerivastatin-M23 + D-glucuronate  (periplasm)

64. Clonazepam Microbiota nitroreduction
   Clonazepam + 3 proton + 3 Nicotinamide adenine dinucleotide phosphate - reduced ⇌ 7-Aminoclonazepam + 2 Water + 3 Nicotinamide adenine dinucleotide phosphate  (cytosol)
   Genes: 997886.3.2616.peg or 997886.3.4828.peg

65. Deaminated Amiodarone Glucuronide (M14) beta-glucuronidase  extracellular, periplasmatic
   Deaminated Amiodarone Glucuronide (M14) + Water → Deaminated Amiodarone (M5) + D-glucuronate  (periplasm)

66. Diclofenac Acyl Glucuronide beta-glucuronidase  extracellular, periplasmatic
   Diclofenac Acyl Glucuronide + Water → Diclofenac + D-glucuronate + proton  (periplasm)

67. Di-N-Desethylamiodarone Glucuronide Conjugate (DDEA_Glc) beta-glucuronidase  extracellular, periplasmatic
   Di-N-Desethylamiodarone Glucuronide Conjugate (DDEA_Glc) + Water → Di-N-Desethylamiodarone (DDEA) + D-glucuronate  (periplasm)

68. Desmethylastemozole Glucuronide beta-glucuronidase  extracellular, periplasmatic
   Desmethylastemozole Glucuronide + Water → Desmethylastemizole + D-glucuronate  (periplasm)

69. Cytidine Deaminase (Gemcitabine)
   Gemcitabine + Water + proton → 2,2-Difluorodeoxyuridine + Ammonium  (cytosol)
   Genes: 997886.3.4256.peg

70. Digoxin 16-Glucuronide beta-glucuronidase  extracellular, periplasmatic
   Digoxin 16-Glucuronide + Water → Digoxin + D-glucuronate + proton  (periplasm)

71. Deleobuvir Glucuronide beta-glucuronidase  extracellular, periplasmatic
   Deleobuvir Glucuronide + Water → Deleobuvir + D-glucuronate + 2 proton  (periplasm)

72. Donepezil Metabolite M11 beta-glucuronidase  extracellular, periplasmatic
   Donepezil Metabolite M11 + Water → 6-O-Desmethyldonepezil + D-glucuronate  (periplasm)

73. Donepezil Metabolite M12 beta-glucuronidase  extracellular, periplasmatic
   Donepezil Metabolite M12 + Water → 5-O-Desmethyl Donepezil + D-glucuronate  (periplasm)

74. Donepezil Metabolite M13 beta-glucuronidase  extracellular, periplasmatic
   Donepezil Metabolite M13 + Water → Donepezil Metabolite M9 + D-glucuronate  (periplasm)

75. Donepezil Metabolite M14 beta-glucuronidase  extracellular, periplasmatic
   Donepezil Metabolite M14 + Water → Donepezil Metabolite M9 + D-glucuronate  (periplasm)

76. Etravarine Dihydroxylated Glucuronide beta-glucuronidase  extracellular, periplasmatic
   Etravarine Dihydroxylated Glucuronide + Water → Etravarine Dihydroxylated (M4, M5, M6) + D-glucuronate + proton  (periplasm)

77. Dihydroxyvoriconazole Glucuronide beta-glucuronidase  extracellular, periplasmatic
   Dihydroxyvoriconazole Glucuronide + Water → Dihydroxyvoriconazole + D-glucuronate + proton  (periplasm)

78. Dextrorphan O-Glucuronide beta-glucuronidase  extracellular, periplasmatic
   Dextrorphan O-Glucuronide + Water → Dextrorphan + D-glucuronate + proton  (periplasm)

79. Efavirenz Glucuronide beta-glucuronidase  extracellular, periplasmatic
   Efavirenz Glucuronide + Water → Efavirenz + D-glucuronate + proton  (periplasm)

80. Eltrombopag Glucuronide (M2) beta-glucuronidase  extracellular, periplasmatic
   Eltrombopag Glucuronide (M2) + Water → Eltrombopag + D-glucuronate + proton  (periplasm)

81. Eltrombopag M4 (Glucuronide Conjugate) beta-glucuronidase  extracellular, periplasmatic
   Eltrombopag M4 (Glucuronide Conjugate) + Water → D-glucuronate + proton + Sb_Y (Intermediate Of M4)  (periplasm)

82. Estradiol-17-glucuronide beta-glucuronidase  extracellular, periplasmatic
   17beta-estradiol 3-glucosiduronic acid + Water → Estradiol c + D-glucuronate + proton  (periplasm)

83. Estriol-16-glucuronide beta-glucuronidase  extracellular, periplasmatic
   16-Glucuronide-estriol + Water → Estriol c + D-glucuronate + proton  (periplasm)

84. Estrone-3-glucuronide beta-glucuronidase  extracellular, periplasmatic
   estrone 3-glucosiduronic acid + Water → Estrone cytosol + D-glucuronate + proton  (periplasm)

85. Ezetimibe Glucuronide beta-glucuronidase  extracellular, periplasmatic
   Ezetimibe Glucuronide + Water → Ezetimibe + D-glucuronate  (periplasm)

86. fluvstatin-glucuronide beta-glucuronidase  extracellular, periplasmatic
   fluvstatin-glucuronide + Water → fluvastatin + D-glucuronate  (periplasm)

87. des-isopropyl-dihydro-fluvastatin-tetranor-glucuronide beta-glucuronidase  extracellular, periplasmatic
   des-isopropyl-dihydro-fluvastatin-tetranor-glucuronide + Water → des-isopropyl-dihydro-fluvastatin-tetranor + D-glucuronate  (periplasm)

88. B-Galactosidase (Lactulose), Extracellular, periplasmatic
   Water + Lactulose → D-Fructose + D-Galactose  (periplasm)

89. Glycocholate hydrolysis by bile salt hydrolase (EC 3.5.1.24), periplasmatic
   glycocholate + Water → Cholate + Glycine + proton  (periplasm)

90. Beta-glucuronidase, heparin degradation, periplasmatic
   Water + Heparan sulfate degradation product 12 → D-glucuronate + Heparan sulfate degradation product 13  (periplasm)

91. Galantamine Glucuronide beta-glucuronidase  extracellular, periplasmatic
   Galantamine Glucuronide + Water → D-glucuronate + Galantamine  (periplasm)

92. Gemfibrozil 1-O-Beta-Glucuronide beta-glucuronidase  extracellular, periplasmatic
   Gemfibrozil 1-O-Beta-Glucuronide + Water → D-glucuronate + Gemfibrozil + proton  (periplasm)

93. M3 Glucuronide beta-glucuronidase  extracellular, periplasmatic
   M3 Glucuronide + Water → D-glucuronate + Gemfibrozil M3 (Benzoic Acid Metabolite) + proton  (periplasm)

94. M2 Glucuronide beta-glucuronidase  extracellular, periplasmatic
   M2 Glucuronide + Water → D-glucuronate + Gemfibrozil M2 (Benzyl Alcohol Metabolite) + proton  (periplasm)

95. M1 Glucuronide beta-glucuronidase  extracellular, periplasmatic
   M1 Glucuronide + Water → D-glucuronate + Gemfibrozil M1 (4-Ring Hydroxylated Metabolite) + proton  (periplasm)

96. glucuronide-thiomethyl-acetaminophen conjugate beta-glucuronidase  extracellular, periplasmatic
   glucuronide-thiomethyl-acetaminophen conjugate + Water → D-glucuronate + thiomethyl-conjugate-acetaminophen  (periplasm)

97. Heparin Lyase I, extracellular, periplasmatic
   2 Water + heparan sulfate proteoglycan → Glucosamine 2,6-sulfate + 2 proton + Heparan sulfate degradation product 1 + Heparan sulfate degradation product 2  (periplasm)

98. H+/K+ Gastric/Non-Gastric P-ATPase And ABC ATPase, periplasmatic, EC 3.6.3.10, 3.6.3.12
   ATP [cytosol] + Water [cytosol] + potassium [periplasm] → ADP [cytosol] + proton [periplasm] + potassium [cytosol] + hydrogenphosphate [cytosol]

99. Hesperetin 3 7-Diglucuronide beta-glucuronidase  extracellular, periplasmatic
   Water + Hesperetin 3,7-Diglucuronide → D-glucuronate + Hesperetin 3-O-Glucuronide (Aglycone Of Hesperidin)  (periplasm)

100. Hesperetin 3-O-Glucuronide (Aglycone Of Hesperidin) beta-glucuronidase  extracellular, periplasmatic
   Water + Hesperetin 3-O-Glucuronide (Aglycone Of Hesperidin) → D-glucuronate + Hesperetin  (periplasm)

101. Hesperetin 3 7-Diglucuronide beta-glucuronidase  extracellular, periplasmatic
   Water + Hesperetin 3,7-Diglucuronide → D-glucuronate + Hesperetin 7-O-Glucuronide (Aglycone Of Hesperidin)  (periplasm)

102. Hesperetin 7-O-Glucuronide (Aglycone Of Hesperidin) beta-glucuronidase  extracellular, periplasmatic
   Water + Hesperetin 7-O-Glucuronide (Aglycone Of Hesperidin) → D-glucuronate + Hesperetin  (periplasm)

103. Hesperetin 3-O-Glucuronide 7-Sulfate beta-glucuronidase  extracellular, periplasmatic
   Water + Hesperetin 3-O-Glucuronide 7-Sulfate → D-glucuronate + proton + Hesperetin 7-O-Sulfate  (periplasm)

104. Hesperetin 7-O-Glucuronide 3-Sulfate beta-glucuronidase  extracellular, periplasmatic
   Water + Hesperetin 7-O-Glucuronide 3-Sulfate → D-glucuronate + proton + Hesperetin 3-O-Sulfate  (periplasm)

105. ibuprofen acyl glucuronide beta-glucuronidase  extracellular, periplasmatic
   Water + ibuprofen acyl glucuronide → D-glucuronate + proton + ibuprofen-S  (periplasm)

106. Indomethacin Glucuronide beta-glucuronidase  extracellular, periplasmatic
   Water + Indomethacin Glucuronide → D-glucuronate + proton + Indomethacin  (periplasm)

107. Indanyl Glucuronide M1 beta-glucuronidase  extracellular, periplasmatic
   Water + Indanyl Glucuronide M1 → D-glucuronate + proton + Indinavir  (periplasm)

108. Isosorbide 5-Mononitrate 2-Beta-D-Glucuronide beta-glucuronidase  extracellular, periplasmatic
   Water + Isosorbide 5-Mononitrate 2-Beta-D-Glucuronide → D-glucuronate + Isosorbide 5-Mononitrate  (periplasm)

109. Beta-2-1 fructan degradation, extracellular, periplasmatic
   2 Water + Kestose (2 fru, 1 glc inulin-type fructo-oligosaccharide) → 2 D-Fructose + D-glucose  (periplasm)

110. Beta-2-1 fructan degradation, extracellular, periplasmatic
   4 Water + Kestopentaose (4 fru, 1 glc inulin-type fructo-oligosaccharide) → 4 D-Fructose + D-glucose  (periplasm)

111. Beta-2-1 fructan degradation, extracellular, periplasmatic
   3 Water + Kestotetraose (3 fru, 1 glc inulin-type fructo-oligosaccharide) → 3 D-Fructose + D-glucose  (periplasm)

112. Ketoprofen Glucuronide beta-glucuronidase  extracellular, periplasmatic
   Water + Ketoprofen Glucuronide → D-glucuronate + proton + Ketoprofen (2-(3-Benzoylphenyl)Propionic Acid)  (periplasm)

113. Losartan-N1-glucuronide beta-glucuronidase  extracellular, periplasmatic
   Water + Losartan-N1-glucuronide → D-glucuronate + proton + Losartan  (periplasm)

114. Losartan-M4 (glucuronide derivative) beta-glucuronidase  extracellular, periplasmatic
   Water + Losartan-M4 (glucuronide derivative) → D-glucuronate + proton + Losartan-E3174/ losartan-M6  (periplasm)

115. Losartan-N2-glucuronide / Losartan-M7 beta-glucuronidase  extracellular, periplasmatic
   Water + Losartan-N2-glucuronide / Losartan-M7 → D-glucuronate + proton + Losartan  (periplasm)

116. Alpha-mannan degradation, extracellular, periplasmatic
   139 Water + Alpha-mannan, yeast, has a MW of about 25000 (PMID: 5461381), equals ~ 140 mannose units. ID according to iMM904 → 140 D-Mannose  (periplasm)

117. Midazolam-glucuronide beta-glucuronidase  extracellular, periplasmatic
   Water + Midazolam-Glucuronide → D-glucuronate + Midazolam  (periplasm)

118. Midazolam Glucuronide beta-glucuronidase  extracellular, periplasmatic
   Water + Midazolam Glucuronide → D-glucuronate + Midazolam  (periplasm)

119. Misonidazole Glucuronide beta-glucuronidase  extracellular, periplasmatic
   Water + Misonidazole Glucuronide → D-glucuronate + Misonidazole  (periplasm)

120. Morphine 3-Glucuronide beta-glucuronidase  extracellular, periplasmatic
   Water + Morphine 3-Glucuronide → D-glucuronate + proton + Morphine  (periplasm)

121. Morphine 6-Glucuronide beta-glucuronidase  extracellular, periplasmatic
   Water + Morphine 6-Glucuronide → D-glucuronate + proton + Morphine  (periplasm)

122. Metronidazole Beta-D-Glucuronide beta-glucuronidase  extracellular, periplasmatic
   Water + Metronidazole Beta-D-Glucuronide → D-glucuronate + Metronidazole  (periplasm)

123. Nisoldipine (M5) Glucuronide beta-glucuronidase  extracellular, periplasmatic
   Water + Nisoldipine (M5) Glucuronide → D-glucuronate + proton + Nisoldipine (M5)  (periplasm)

124. Norverapamil Glucuronide beta-glucuronidase  extracellular, periplasmatic
   Water + proton + Norverapamil Glucuronide → D-glucuronate + Norverapamil  (periplasm)

125. Nitrazepam Microbiota nitroreduction
   3 proton + 3 Nicotinamide adenine dinucleotide phosphate - reduced + Nitrazepam, Benzalin, Neozepam ⇌ 7-Amino Nitrozepam + 2 Water + 3 Nicotinamide adenine dinucleotide phosphate  (cytosol)
   Genes: 997886.3.2616.peg or 997886.3.4828.peg

126. N-Hydroxylated Phenacetin Glucuronide beta-glucuronidase  extracellular, periplasmatic
   N-Hydroxylated Phenacetin Glucuronide + Water → N-Hydroxylated Phenacetin + D-glucuronate  (periplasm)

127. O-Desmethylepigalantamine Glucuronide beta-glucuronidase  extracellular, periplasmatic
   Water + O-Desmethylepigalantamine Glucuronide → D-glucuronate + O-Desmethylepigalantamine  (periplasm)

128. O-Desmethylgalantamine Glucuronide beta-glucuronidase  extracellular, periplasmatic
   Water + O-Desmethylgalantamine Glucuronide → D-glucuronate + O-Desmethylgalantamine  (periplasm)

129. Etravarine Monohydroxylated Glucuronide (M7) beta-glucuronidase  extracellular, periplasmatic
   Water + Etravarine Monohydroxylated Glucuronide (M7) → D-glucuronate + proton + Etravarine Monohydroxylated (M1, M2, M3)  (periplasm)

130. Phenobarbital O-Glucuronide beta-glucuronidase  extracellular, periplasmatic
   Water + Phenobarbital O-Glucuronide → D-glucuronate + P-Hydroxyphenobarbital  (periplasm)

131. 3-(3-hydroxyphenyl)propionate glucuronide beta-glucuronidase  extracellular, periplasmatic
   Water + 3-(3-Hydroxyphenyl)Propionate Glucuronide → D-glucuronate + p-hydroxyphenylpropionic acid  (periplasm)

132. Phenacetin Glucuronide beta-glucuronidase  extracellular, periplasmatic
   Water + Phenacetin Glucuronide → N-Hydroxylated Phenacetin + D-glucuronate  (periplasm)

133. Probenecid Acyl Beta-D-Glucuronide beta-glucuronidase  extracellular, periplasmatic
   Water + Probenecid Acyl Beta-D-Glucuronide → D-glucuronate + proton + Probenecid  (periplasm)

134. Prontosil Glucuronide beta-glucuronidase  extracellular, periplasmatic
   Water + Prontosil Glucuronide → D-glucuronate + Prontosil  (periplasm)

135. Propranolol Glucuronide beta-glucuronidase  extracellular, periplasmatic
   Water + Propranolol Glucuronide → D-glucuronate + Propranolol  (periplasm)

136. Paroxetine Mii Glucuronide beta-glucuronidase  extracellular, periplasmatic
   Water + Paroxetine Mii Glucuronide → D-glucuronate + proton + Paroxetine Mii  (periplasm)

137. Paroxetine Mi Glucuronide beta-glucuronidase  extracellular, periplasmatic
   Water + Paroxetine Mi Glucuronide → D-glucuronate + proton + Paroxetine Mi  (periplasm)

138. pitavastatin-glucuronide beta-glucuronidase  extracellular, periplasmatic
   2 Water + pitavastatin-glucuronide → 2 D-glucuronate + 2 proton + pitavastatin  (periplasm)

139. pravastatin glucuronide beta-glucuronidase  extracellular, periplasmatic
   Water + pravastatin glucuronide → D-glucuronate + pravastatin  (periplasm)

140. Pyrimidine-Nucleoside Phosphorylase (Brivudine)
   2 Brivudine + O2 + 2 hydrogenphosphate → 2 (E)-5-(2-Bromovinyl)Uracil + 2 alpha-D-Ribose 1-phosphate  (cytosol)
   Genes: 997886.3.2275_17.peg

141. Pyrimidine-Nucleoside Phosphorylase (Sorivudine)
   hydrogenphosphate + Sorivudine → (E)-5-(2-Bromovinyl)Uracil + alpha-D-Ribose 1-phosphate  (cytosol)
   Genes: 997886.3.2275_17.peg

142. Lactam N-Glucuronide Of R406 beta-glucuronidase  extracellular, periplasmatic
   Water + Lactam N-Glucuronide Of R406 → D-glucuronate + proton + R406  (periplasm)

143. Glucuronide R529 beta-glucuronidase  extracellular, periplasmatic
   Water + Glucuronide R529 → D-glucuronate + proton + R529  (periplasm)

144. Regorafenib-glucuronide beta-glucuronidase  extracellular, periplasmatic
   Water + regorafenib-N-ß-glucuronide → D-glucuronate + proton + Regorafenib  (periplasm)

145. Repaglinide Acyl-Beta-D-Glucuronide beta-glucuronidase  extracellular, periplasmatic
   Water + Repaglinide Acyl-Beta-D-Glucuronide → D-glucuronate + proton + Repaglinide  (periplasm)

146. SKF 104557 Carbamyl Glucuronide beta-glucuronidase  extracellular, periplasmatic
   Water + SKF 104557 Carbamyl Glucuronide → Carbon dioxide + D-glucuronate + proton + SKF 104557 (N-Despropyl Ropinirole)  (periplasm)

147. SKF 96990 Glucuronide beta-glucuronidase  extracellular, periplasmatic
   Water + SKF 96990 Glucuronide → D-glucuronate + SKF 96990  (periplasm)

148. SKF 89124 Glucuronide beta-glucuronidase  extracellular, periplasmatic
   Water + SKF 89124 Glucuronide → D-glucuronate + Hydroxy Ropinirole  (periplasm)

149. rosuvastatin-glucuronide beta-glucuronidase  extracellular, periplasmatic
   2 Water + rosuvastatin-glucuronide → 2 D-glucuronate + 2 proton + rosuvastatin  (periplasm)

150. R-6-Hydroxywarfarin Glucuronate beta-glucuronidase  extracellular, periplasmatic
   R-6-Hydroxywarfarin Glucuronate + Water → R-6-Hydroxywarfarin + D-glucuronate + 2 proton  (periplasm)

151. R-7-Hydroxy Warfarin Glucuronate beta-glucuronidase  extracellular, periplasmatic
   R-7-Hydroxy Warfarin Glucuronate + Water → R-7-Hydroxywarfarin + D-glucuronate + 2 proton  (periplasm)

152. R-8-Hydroxywarfarin Glucuronate beta-glucuronidase  extracellular, periplasmatic
   R-8-Hydroxywarfarin Glucuronate + Water → R-8-Hydroxywarfarin + D-glucuronate + 2 proton  (periplasm)

153. SCH 488128 beta-glucuronidase  extracellular, periplasmatic
   Water + SCH 488128 → Ezetimibe + D-glucuronate  (periplasm)

154. SCH 57871 Glucuronide beta-glucuronidase  extracellular, periplasmatic
   Water + SCH 57871 Glucuronide → D-glucuronate + SCH 57871  (periplasm)

155. Nw 1689 Acyl Glucuronide beta-glucuronidase  extracellular, periplasmatic
   Water + Nw 1689 Acyl Glucuronide → D-glucuronate + proton + Nw 1689 (N-Dealkylated Safinamide)  (periplasm)

156. Sulfathiazole Glucuronide beta-glucuronidase  extracellular, periplasmatic
   Water + Sulfathiazole Glucuronide → D-glucuronate + Sulfathiazole  (periplasm)

157. simvastatin-acyl-glucuronide beta-glucuronidase  extracellular, periplasmatic
   Water + simvastatin-acyl-glucuronide → D-glucuronate + proton + simvastatin dihydroxy acid form  (periplasm)

158. 2-Sulfamoylacetylphenol Glucuronide beta-glucuronidase  extracellular, periplasmatic
   Water + 2-Sulfamoylacetylphenol Glucuronide → D-glucuronate + proton + 2-Sulfamoylacetylphenol  (periplasm)

159. SN38 glucuronide beta-glucuronidase  extracellular, periplasmatic
   Water + SN38 glucuronide → D-glucuronate + proton + SN-38  (periplasm)

160. Sulfinpyrazone Glucuronide beta-glucuronidase  extracellular, periplasmatic
   Water + Sulfinpyrazone Glucuronide → D-glucuronate + Sulfinpyrazone  (periplasm)

161. Sulfinpyrazone Sulfone Glucuronide beta-glucuronidase  extracellular, periplasmatic
   Water + Sulfinpyrazone Sulfone Glucuronide → D-glucuronate + Sulfinpyrazone Sulfone  (periplasm)

162. Sitagliptin M3 (Ether Glucuronide Conjugate Of A Hydroxylated Derivative) beta-glucuronidase  extracellular, periplasmatic
   Water + Sitagliptin M3 (Ether Glucuronide Conjugate Of A Hydroxylated Derivative) → D-glucuronate + Sitagliptin  (periplasm)

163. Sitagliptin M4 (N-Carbomyl Glucuronide Conjugate) beta-glucuronidase  extracellular, periplasmatic
   Water + proton + Sitagliptin M4 (N-Carbomyl Glucuronide Conjugate) → Carbon dioxide + D-glucuronate + Sitagliptin  (periplasm)

164. S-4-Hydroxywarfarin Glucuronate beta-glucuronidase  extracellular, periplasmatic
   S-4-Hydroxywarfarin Glucuronate + Water → S-4-Hydroxywarfarin + D-glucuronate + 2 proton  (periplasm)

165. S-6-Hydroxywarfarin Glucuronate beta-glucuronidase  extracellular, periplasmatic
   S-6-Hydroxywarfarin Glucuronate + Water → S-6-Hydroxywarfarin + D-glucuronate + 2 proton  (periplasm)

166. N-(2-Methyl-3-Chlorophenyl)-Anthranilic Acid beta-glucuronidase  extracellular, periplasmatic
   Water + N-(2-Methyl-3-Chlorophenyl)-Anthranilic Acid → D-glucuronate + proton + Tolfenamic Acid  (periplasm)

167. Troglitazone Glucuronide beta-glucuronidase  extracellular, periplasmatic
   Water + Troglitazone Glucuronide → D-glucuronate + Troglitazone  (periplasm)

168. N-(2-Hydroxymethyl-3-Chlorophenyl)-Anthranilic Acid beta-glucuronidase  extracellular, periplasmatic
   Water + N-(2-Hydroxymethyl-3-Chlorophenyl)-Anthranilic Acid → D-glucuronate + proton + Tolfenamic Acid 2  (periplasm)

169. N-(2-Hydroxymethyl-3-Chloro-4-Hydroxyphenyl)-Anthranilic Acid beta-glucuronidase  extracellular, periplasmatic
   Water + N-(2-Hydroxymethyl-3-Chloro-4-Hydroxyphenyl)-Anthranilic Acid → D-glucuronate + proton + Tolfenamic Acid 2A  (periplasm)

170. N-(2-Formyl-3-Chlorophenyl) Anthranilic Acid beta-glucuronidase  extracellular, periplasmatic
   Water + N-(2-Formyl-3-Chlorophenyl) Anthranilic Acid → D-glucuronate + proton + Tolfenamic Acid 3  (periplasm)

171. Tolfenamic Acid M4A beta-glucuronidase  extracellular, periplasmatic
   Water + Tolfenamic Acid M4A → D-glucuronate + proton + Tolfenamic Acid 1A  (periplasm)

172. N-(2-Methyl-3- Chloro-4-Hydroxyphenyl)-Anthranilic Acid beta-glucuronidase  extracellular, periplasmatic
   Water + N-(2-Methyl-3- Chloro-4-Hydroxyphenyl)-Anthranilic Acid → D-glucuronate + proton + Tolfenamic Acid 1A  (periplasm)

173. Tolfenamic Acid M5A beta-glucuronidase  extracellular, periplasmatic
   Water + Tolfenamic Acid M5A → D-glucuronate + Tolfenamic Acid 1B  (periplasm)

174. Tolfenamic Acid M5B beta-glucuronidase  extracellular, periplasmatic
   Water + Tolfenamic Acid M5B → D-glucuronate + N-(2-Methyl-3-Chloro-5-Hydroxyphenyl)-Anthranilic Acid  (periplasm)

175. N-(2-Methyl-3-Chloro-5-Hydroxyphenyl)-Anthranilic Acid beta-glucuronidase  extracellular, periplasmatic
   Water + N-(2-Methyl-3-Chloro-5-Hydroxyphenyl)-Anthranilic Acid → D-glucuronate + proton + Tolfenamic Acid 1B  (periplasm)

176. N-(2-Carboxy-3-Chlorophenyl)-Anthranilic Acid beta-glucuronidase  extracellular, periplasmatic
   Water + N-(2-Carboxy-3-Chlorophenyl)-Anthranilic Acid → D-glucuronate + proton + Tolfenamic Acid 4  (periplasm)

177. N-(2-Methyl-3-Chloro-4-Metoxyphenyl)-Anthranilic Acid beta-glucuronidase  extracellular, periplasmatic
   Water + N-(2-Methyl-3-Chloro-4-Metoxyphenyl)-Anthranilic Acid → D-glucuronate + proton + Tolfenamic Acid 1X  (periplasm)

178. Telmisartan Glucuronide beta-glucuronidase  extracellular, periplasmatic
   Water + Telmisartan Glucuronide → D-glucuronate + proton + Telmisartan  (periplasm)

179. Tolcapone N-Acetyl Amino Glucuronide beta-glucuronidase  extracellular, periplasmatic
   Water + Tolcapone N-Acetyl Amino Glucuronide → D-glucuronate + Tolcapone N-Acetyl Amino Metabolite  (periplasm)

180. Tolcapone Amine Glucuronide beta-glucuronidase  extracellular, periplasmatic
   Water + Tolcapone Amine Glucuronide → D-glucuronate + Tolcapone Amine Derivative  (periplasm)

181. Tolcapone 3-Beta-D-Glucuronide beta-glucuronidase  extracellular, periplasmatic
   Water + Tolcapone 3-Beta-D-Glucuronide → D-glucuronate + Tolcapone  (periplasm)

182. Tempol 1-O-Glucuronide And 4-O-Glucoside beta-glucuronidase  extracellular, periplasmatic
   Water + Tempol 1-O-Glucuronide And 4-O-Glucoside → D-glucuronate + proton + Tempol 4-O-Glucoside  (periplasm)

183. Tempol 4-O-Glucuronide beta-glucuronidase  extracellular, periplasmatic
   Water + Tempol 4-O-Glucuronide → D-glucuronate + proton + Tempol Hydroxylamine  (periplasm)

184. thiomethyl-sulphoxide-acetaminophen-glucuronide beta-glucuronidase  extracellular, periplasmatic
   Water + thiomethyl-sulphoxide-acetaminophen-glucuronide → D-glucuronate + thiomethyl-sulphoxide-conjugate-acetaminophen  (periplasm)

185. Xylan degradation, assumed extracellular, periplasmatic
   527 Water + Oat spelt xylan → 528 aldehydo-D-xylose  (periplasm)

186. Xyluglucan degradation, gut microbiota specific, periplasmatic
   1133 Water + Xyloglucan → 6 L-arabinose + 60 L-fucose + 108 D-Galactose + 600 D-glucose + 360 aldehydo-D-xylose  (periplasm)

187. Eltrombopag M3 (Glucuronide Conjugate) beta-glucuronidase  extracellular, periplasmatic
   2 S-Adenosyl-L-homocysteine [cytosol] + Eltrombopag M3 (Glucuronide Conjugate) [periplasm] + 4 proton [cytosol] + 2 Nicotinamide adenine dinucleotide - reduced [cytosol] → 2 S-Adenosyl-L-methionine [cytosol] + D-glucuronate [periplasm] + 2 Nicotinamide adenine dinucleotide [cytosol] + Sb-611855 (Intermediate Of M3) [periplasm]

188. glucuronide-conjugate of 3-methoxy-acetaminophen beta-glucuronidase  extracellular, periplasmatic
   S-Adenosyl-L-methionine [cytosol] + glucuronide-conjugate of 3-methoxy-acetaminophen [periplasm] + Water [periplasm] → 3-methoxy-acetaminophen [periplasm] + S-Adenosyl-L-homocysteine [cytosol] + D-glucuronate [periplasm] + proton [periplasm]

Genes: 997886.3.2616.peg, 997886.3.4828.peg, 997886.3.4256.peg, 997886.3.2275_17.peg

Subsystem: Drug metabolism